SRR9219925.asm1 (Gibbons-Lab/2021_microbiome_course_data): PEP-dependent transporter
Organism: an organism or community that the file does not name
5 reactions and 7 genes.
The model file names no subsystems; reactions are grouped by the subsystem or pathway that their identifiers have in BiGG, VMH, KEGG or MetaCyc, so a group may be only a fragment of its pathway.

1. CELLBpts_2
   Cellobiose [extracellular space] + 2 H+ [cytosol] + Phosphoenolpyruvate [cytosol] => Cellobiose 6 phosphate C12H21O14P [cytosol] + Pyruvate [cytosol]
   Genes: k141_32_17 or (k141_32_16 and k141_32_17 and k141_32_18)

2. DACHpts
   Diacetylchitobiose [extracellular space] + Phosphoenolpyruvate [cytosol] => Diacetylchitobiose-6-phosphate [cytosol] + Pyruvate [cytosol]
   Genes: k141_32_17

3. GLCADpts
   Alpha D-glucose [extracellular space] + Phosphoenolpyruvate [cytosol] => Alpha-D-glucose 6 phosphate [cytosol] + Pyruvate [cytosol]
   Genes: k141_223_71

4. D-sorbitol transport via PEP:Pyr PTS
   Phosphoenolpyruvate [cytosol] + D-Sorbitol [extracellular space] => Pyruvate [cytosol] + D-Sorbitol 6-phosphate [cytosol]
   Genes: k141_29_52 and k141_582_72

5. TGTpts
   Phosphoenolpyruvate [cytosol] + Tagatose [extracellular space] => Pyruvate [cytosol] + D-Tagatose 6-phosphate [cytosol]
   Genes: k141_277_7